Path2Models BMID000000142389: Dioxin degradation
Organism: Arthrospira platensis (strain NIES-39 / IAM M-135)
2 reactions and 3 genes.
The model assigns no subsystems; reactions are grouped by the KEGG pathway of their KEGG reaction, so a group may be only a fragment of its pathway. Arrows are two-way because the pipeline did not curate directions.

1. acetaldehyde:NAD+ oxidoreductase (CoA-acetylating) (MNXR353_i), EC 1.2.1.10
   H(+) + NADH(2-) + acetyl-CoA(4-) ⇌ CoA + acetaldehyde + NAD(+)  (intracellular)
   Genes: NIES39_L00830 or NIES39_M01990

2. 4-hydroxy-2-oxopentanoate pyruvate-lyase (acetaldehyde-forming) (MNXR2997_i), EC 4.1.3.39
   pyruvate + acetaldehyde ⇌ 4-hydroxy-2-oxopentanoate  (intracellular)
   Genes: NIES39_A00060

Genes: NIES39_A00060, NIES39_L00830, NIES39_M01990